agita_genomic (mishakula-group/Dechloromonas_agitata_GSM): Reactions with no subsystem (part 2 of 2)
Organism: an organism or community that the file does not name
300 reactions and 96 genes.

134. b-ketoacyl synthetase (Anteiso-C17:0)
   17 H+-c0 + 12 NADPH-c0 + 6 Malonyl-CoA-c0 + 2-Methylbutyryl-CoA-c0 → 5 H2O-c0 + 6 CO2-c0 + 12 NADP-c0 + 7 CoA-c0 + fa12  (cytosol)

135. (S)-2-methylbutanoyl-CoA:enzyme N6-(dihydrolipoyl)lysine S-(2-methylbutanoyl)transferase, EC 2.3.1.168
   Dihydrolipoamide-c0 + 2-Methylbutyryl-CoA-c0 ⇌ CoA-c0 + S-(2-Methylbutanoyl)-dihydrolipoamide-E  (cytosol)

136. 3-methylbutanoyl-CoA:enzyme N6-(dihydrolipoyl)lysine S-(3-methylbutanoyl)transferase, EC 2.3.1.168
   Isovaleryl-CoA-c0 + Dihydrolipoamide-c0 ⇌ CoA-c0 + S-(3-Methylbutanoyl)-dihydrolipoamide-E-c0  (cytosol)

137. putrescine transport via ABC system, EC 3.6.3.31
   H2O-c0 [cytosol] + ATP-c0 [cytosol] + Putrescine-e0 [extracellular] → Phosphate-c0 [cytosol] + H+-c0 [cytosol] + ADP-c0 [cytosol] + Putrescine-c0 [cytosol]
   Genes: NZ_KI912532_1_1418421_1419254 or NZ_KI912532_1_3376008_3377057

138. manganese transport in via proton antiport, EC 2.A.55.-.-
   2 H+-c0 [cytosol] + Mn2+-e0 [extracellular] ⇌ Mn2+-c0 [cytosol] + 2 H+-e0 [extracellular]

139. NO3t3
   Nitrate-c0 [cytosol] + H+-e0 [extracellular] → H+-c0 [cytosol] + Nitrate-e0 [extracellular]
   Genes: NZ_KI912532_1_1140945_1139734

140. Lysophospholipase L1 (2-acylglycerophosphotidate, n-C14:0) (periplasm), EC 3.1.1.5
   H2O-c0 + 1-tetradecanoyl-sn-glycerol 3-phosphate-c0 ⇌ H+-c0 + Glycerol-3-phosphate-c0 + Myristic acid  (cytosol)

141. Phosphatidylglycerol synthase (n-C14:0), EC 2.7.8.5
   Glycerol-3-phosphate-c0 + CDP-1,2-ditetradecanoylglycerol-c0 → CMP-c0 + Phosphatidylglycerophosphate ditetradecanoyl  (cytosol)

142. isoheptadecanoyl-CDPdiacylglycerol:sn-glycerol-3-phosphate 3-phosphatidyltransferase, EC 2.7.8.5
   Glycerol-3-phosphate-c0 + CDP-1,2-diisoheptadecanoylglycerol ⇌ CMP-c0 + Diisoheptadecanoylphosphatidylglycerophosphate  (cytosol)

143. anteisoheptadecanoyl-CDPdiacylglycerol:sn-glycerol-3-phosphate 3-phosphatidyltransferase, EC 2.7.8.5
   Glycerol-3-phosphate-c0 + CDP-1,2-dianteisoheptadecanoylglycerol ⇌ CMP-c0 + Dianteisoheptadecanoylphosphatidylglycerophosphate  (cytosol)

144. CDPdiacylglycerol:sn-glycerol-3-phosphate 3-phosphatidyltransferase, EC 2.7.8.5
   Glycerol-3-phosphate-c0 + CDP-diacylglycerol-c0 ⇌ CMP-c0 + Phosphatidylglycerophosphate-c0  (cytosol)

145. Phosphatidylglycerophosphate phosphohydrolase, EC 3.1.3.27
   H2O-c0 + Phosphatidylglycerophosphate-c0 → Phosphate-c0 + H+-c0 + Phosphatidylglycerol-c0  (cytosol)

146. rhamnosyltransferase I (LPS core biosynthesis)
   4 H+-c0 + dTDP-rhamnose-c0 + kdo-phospho-heptosyl-phospho-heptosyl-heptosyl-kdo2-lipidA-c0 → dTDP-c0 + inner core oligosaccharide lipid A  (cytosol)

147. glucosyltransferase I (LPS core synthesis)
   UDP-glucose-c0 + inner core oligosaccharide lipid A → 4 H+-c0 + UDP-c0 + glucosyl-inner core oligosaccharide lipid A-c0  (cytosol)

148. galactosyltransferase I (LPS core synthesis)
   UDP-glucose-c0 + glucosyl-inner core oligosaccharide lipid A-c0 ⇌ UDP-c0 + galactosyl-glucosyl-inner core oligosaccharide lipid A-c0  (cytosol)

149. glucosyltransferase II (LPS core synthesis)
   UDP-glucose-c0 + galactosyl-glucosyl-inner core oligosaccharide lipid A-c0 ⇌ UDP-c0 + glucosyl-galactosyl-glucosyl-inner core oligosaccharide lipid A-c0  (cytosol)

150. glucosyltransferase III (LPS core synthesis)
   UDP-glucose-c0 + glucosyl-galactosyl-glucosyl-inner core oligosaccharide lipid A-c0 ⇌ UDP-c0 + glucosyl-glucosyl-galactosyl-glucosyl-inner core oligosaccharide lipid A-c0  (cytosol)

151. UDP-4-deoxy-4-formamido-L-arabinose:undecaprenyl-phosphate 4-deoxy-4-formamido-L-arabinosyltransferase, EC 2.4.2.53, 2.7.8.30
   H+-c0 + Undecaprenylphosphate-c0 + UDP-L-Ara4FN-c0 ⇌ UDP-c0 + Undecaprenyl phosphate alpha-L-Ara4FN  (cytosol)

152. myristoyl-1-acylglycerol-3-phosphate O-acyltransferase, EC 2.3.1.51
   H+-c0 + Myristoyl-CoA-c0 + 1-tetradecanoyl-sn-glycerol 3-phosphate-c0 → CoA-c0 + 1,2-ditetradecanoyl-sn-glycerol 3-phosphate-c0  (cytosol)

153. CDP-diacylglycerol synthetase (n-C14:0), EC 2.7.7.41
   CTP-c0 + 1,2-ditetradecanoyl-sn-glycerol 3-phosphate-c0 → PPi-c0 + H+-c0 + CDP-1,2-ditetradecanoylglycerol-c0  (cytosol)

154. stearoyl-1-acylglycerol-3-phosphate O-acyltransferase, EC 2.3.1.51
   H+-c0 + strcoa-c0 + 1-octadecanoyl-sn-glycerol 3-phosphate-c0 → CoA-c0 + 1,2-dioctadecanoyl-sn-glycerol 3-phosphate-c0  (cytosol)

155. CDP-diacylglycerol synthetase (n-C18:0), EC 2.7.7.41
   CTP-c0 + 1,2-dioctadecanoyl-sn-glycerol 3-phosphate-c0 → PPi-c0 + H+-c0 + CDP-1,2-dioctadecanoylglycerol-c0  (cytosol)

156. Phosphatidylglycerol synthase (n-C18:0), EC 2.7.8.5
   Glycerol-3-phosphate-c0 + CDP-1,2-dioctadecanoylglycerol-c0 → CMP-c0 + Phosphatidylglycerophosphate dioctadecanoyl-c0  (cytosol)

157. phosphatidylglycerol phosphate phosphatase (n-C18:0), EC 3.1.3.27
   H2O-c0 + Phosphatidylglycerophosphate dioctadecanoyl-c0 → Phosphate-c0 + H+-c0 + Phosphatidylglycerol dioctadecanoyl-c0  (cytosol)

158. isoheptadecanoyl-phosphatidate cytidylyltransferase, EC 2.7.7.41
   CTP-c0 + 1,2-diisoheptadecanoyl-sn-glycerol 3-phosphate ⇌ PPi-c0 + H+-c0 + CDP-1,2-diisoheptadecanoylglycerol  (cytosol)

159. isoheptadecanoyl-CDPdiacylglycerol-serine O-phosphatidyltransferase, EC 2.7.8.8
   L-Serine-c0 + CDP-1,2-diisoheptadecanoylglycerol → 2 H+-c0 + CMP-c0 + Diisoheptadecanoylphosphatidylserine  (cytosol)

160. anteisoheptadecanoyl-phosphatidate cytidylyltransferase, EC 2.7.7.41
   CTP-c0 + 1,2-dianteisoheptadecanoyl-sn-glycerol 3-phosphate ⇌ PPi-c0 + H+-c0 + CDP-1,2-dianteisoheptadecanoylglycerol  (cytosol)

161. anteisoheptadecanoyl-CDPdiacylglycerol-serine O-phosphatidyltransferase, EC 2.7.8.8
   L-Serine-c0 + CDP-1,2-dianteisoheptadecanoylglycerol → 2 H+-c0 + CMP-c0 + Dianteisoheptadecanoylphosphatidylserine  (cytosol)

162. 4-Hydroxybenzoate transport via proton symport
   H+-e0 [extracellular] + 4-Hydroxybenzoate-e0 [extracellular] ⇌ H+-c0 [cytosol] + 4-Hydroxybenzoate-c0 [cytosol]

163. sirohydrochlorin dehydrogenase
   NADP-c0 + Precorrin 2-c0 ⇌ 2 H+-c0 + NADPH-c0 + Sirohydrochlorin-c0  (cytosol)

164. carbamoyl-phosphate:N2-succinyl-L-ornithine carbamoyltransferase, EC 2.1.3.11
   H+-c0 + Carbamoylphosphate-c0 + N2-Succinyl-L-ornithine-c0 ⇌ Phosphate-c0 + N-Succinyl-L-citrulline  (cytosol)

165. 3-mercaptopyruvate:cyanide sulfurtransferase, EC 2.8.1.2
   Mercaptopyruvate-c0 + HCN-c0 ⇌ H+-c0 + Pyruvate-c0 + Thiocyanate-c0  (cytosol)

166. TRANS-RXNBWI-115637.ce.maizeexp.TYR_TYR
   H+-e0 [extracellular] + L-Tyrosine-e0 [extracellular] ⇌ H+-c0 [cytosol] + L-Tyrosine-c0 [cytosol]

167. glutathione:NAD+ oxidoreductase, EC 1.8.1.7, 1.6.4.2
   NAD-c0 + 2 GSH-c0 ⇌ H+-c0 + NADH-c0 + Oxidized glutathione-c0  (cytosol)

168. formate transport in via proton symport
   H+-e0 [extracellular] + Formate-e0 [extracellular] ⇌ H+-c0 [cytosol] + Formate-c0 [cytosol]

169. oxalate formate antiporter
   Formate-c0 [cytosol] + H+-e0 [extracellular] + Oxalate-e0 [extracellular] ⇌ H+-c0 [cytosol] + Oxalate-c0 [cytosol] + Formate-e0 [extracellular]

170. TRANS-RXNBWI-115637.ce.maizeexp.ASN_ASN
   H+-e0 [extracellular] + L-Asparagine-e0 [extracellular] ⇌ H+-c0 [cytosol] + L-Asparagine-c0 [cytosol]

171. TRANS-RXNBWI-115637.ce.maizeexp.GLY_GLY
   H+-e0 [extracellular] + Glycine-e0 [extracellular] ⇌ H+-c0 [cytosol] + Glycine-c0 [cytosol]

172. TRANS-RXNBWI-115637.ce.maizeexp.THR_THR
   L-Threonine-e0 [extracellular] + H+-e0 [extracellular] ⇌ H+-c0 [cytosol] + L-Threonine-c0 [cytosol]

173. TRANS-RXNBWI-115637.ce.maizeexp.SER_SER
   H+-e0 [extracellular] + L-Serine-e0 [extracellular] ⇌ H+-c0 [cytosol] + L-Serine-c0 [cytosol]

174. Creatinine iminohydrolase, EC 3.5.4.21
   H2O-c0 + H+-c0 + Creatinine-c0 → NH3-c0 + N-Methylhydantoin  (cytosol)

175. S-adenosylmethionine permease SAM3
   H+-e0 [extracellular] + S-Adenosyl-L-methionine-e0 [extracellular] ⇌ H+-c0 [cytosol] + S-Adenosyl-L-methionine-c0 [cytosol]

176. 2-iminoacetate synthase
   NADPH-c0 + S-Adenosyl-L-methionine-c0 + L-Tyrosine-c0 → H+-c0 + NADP-c0 + L-Methionine-c0 + p-Cresol-c0 + 5'-Deoxyadenosine-c0 + Iminoglycine-c0  (cytosol)

177. Perchlorate reductase
   perchlorate + 4 Cytochrome c2+-c0 + 4 H+-c0 → 2 H2O-c0 + Chlorite + 4 Cytochrome c3+-c0  (cytosol)

178. Chlorite dismutase, EC 1.13.11.49
   Chlorite → O2-c0 + Cl--c0  (cytosol)

179. TRANS-RXNAVI-26568.ce
   O2-e0 [extracellular] ⇌ O2-c0 [cytosol]

180. 19-oxotestosterone,reduced-flavoprotein:oxygen oxidoreductase (aromatizing, formate-forming), EC 1.14.14.1
   O2-c0 + Reduced flavoprotein + 19-Oxotestosterone → H2O-c0 + Formate-c0 + Estradiol-c0 + Oxidized flavoprotein  (cytosol)

181. D-xylose transport via ABC system
   H2O-c0 [cytosol] + ATP-c0 [cytosol] + Xylose-e0 [extracellular] → Phosphate-c0 [cytosol] + H+-c0 [cytosol] + ADP-c0 [cytosol] + Xylose-c0 [cytosol]
   Genes: NZ_KI912532_1_1418424_1419413

182. nonpolar-amino-acid-transporting ATPase
   H2O-c0 [cytosol] + ATP-c0 [cytosol] + L-Valine-e0 [extracellular] → Phosphate-c0 [cytosol] + H+-c0 [cytosol] + ADP-c0 [cytosol] + L-Valine-c0 [cytosol]
   Genes: NZ_KI912532_1_1018350_1016602 or NZ_KI912532_1_275467_276210 or NZ_KI912532_1_559619_558921

183. L-valine transport in via sodium symport
   L-Valine-e0 [extracellular] + Na+-e0 [extracellular] ⇌ L-Valine-c0 [cytosol] + Na+-c0 [cytosol]

184. sulfate transport via sodium symport
   Sulfate-e0 [extracellular] + 2 Na+-e0 [extracellular] ⇌ Sulfate-c0 [cytosol] + 2 Na+-c0 [cytosol]
   Genes: NZ_KI912532_1_1321203_1318084 or NZ_KI912532_1_1491536_1490001 or NZ_KI912532_1_2170922_2167890 or NZ_KI912532_1_2330712_2327626 or NZ_KI912532_1_3204914_3206578

185. ATP phosphohydrolase (polar-amino-acid-importing), EC 3.6.3.21
   H2O-c0 [cytosol] + ATP-c0 [cytosol] + L-Threonine-e0 [extracellular] → Phosphate-c0 [cytosol] + H+-c0 [cytosol] + ADP-c0 [cytosol] + L-Threonine-c0 [cytosol]
   Genes: NZ_KI912532_1_1018350_1016602 or NZ_KI912532_1_275467_276210 or NZ_KI912532_1_559619_558921

186. nitrate-transporting ATPase, EC 3.6.3.26
   H2O-c0 [cytosol] + ATP-c0 [cytosol] + Nitrate-e0 [extracellular] → Phosphate-c0 [cytosol] + H+-c0 [cytosol] + ADP-c0 [cytosol] + Nitrate-c0 [cytosol]
   Genes: NZ_KI912532_1_1669577_1672087 or NZ_KI912532_1_1861552_1862343

187. spermidine transport via ABC system, EC 3.6.3.31
   H2O-c0 [cytosol] + ATP-c0 [cytosol] + Spermidine-e0 [extracellular] → Phosphate-c0 [cytosol] + H+-c0 [cytosol] + ADP-c0 [cytosol] + Spermidine-c0 [cytosol]
   Genes: NZ_KI912532_1_1418421_1419254

188. thiosulfate transport via ABC system, EC 3.6.3.25
   H2O-c0 [cytosol] + ATP-c0 [cytosol] + H2S2O3-e0 [extracellular] → Phosphate-c0 [cytosol] + H+-c0 [cytosol] + H2S2O3-c0 [cytosol] + ADP-c0 [cytosol]
   Genes: NZ_KI912532_1_1416773_1417495 or NZ_KI912532_1_981363_980422

189. thiosulfate:cyanide sulfurtranserase, EC 2.8.1.1
   H2S2O3-c0 + HCN-c0 → H+-c0 + Sulfite-c0 + Thiocyanate-c0  (cytosol)

190. nonpolar-amino-acid-transporting ATPase
   H2O-c0 [cytosol] + ATP-c0 [cytosol] + L-Isoleucine-e0 [extracellular] → Phosphate-c0 [cytosol] + H+-c0 [cytosol] + ADP-c0 [cytosol] + L-Isoleucine-c0 [cytosol]
   Genes: NZ_KI912532_1_1018350_1016602 or NZ_KI912532_1_275467_276210 or NZ_KI912532_1_559619_558921

191. nonpolar-amino-acid-transporting ATPase
   H2O-c0 [cytosol] + ATP-c0 [cytosol] + L-Methionine-e0 [extracellular] → Phosphate-c0 [cytosol] + H+-c0 [cytosol] + ADP-c0 [cytosol] + L-Methionine-c0 [cytosol]
   Genes: NZ_KI912532_1_1018350_1016602

192. TRANS-RXN-194.ce, EC 3.6.3, 3.6.3.8
   H2O-c0 [cytosol] + ATP-c0 [cytosol] + Ca2+-c0 [cytosol] → Phosphate-c0 [cytosol] + H+-c0 [cytosol] + ADP-c0 [cytosol] + Ca2+-e0 [extracellular]
   Genes: NZ_KI912532_1_143143_141062 or NZ_KI912532_1_1499922_1502489 or NZ_KI912532_1_192664_190643 or NZ_KI912532_1_2659789_2662401 or NZ_KI912532_1_953431_950873

193. calcium transport via ABC system, EC 3.6.3, 3.6.3.8
   H2O-c0 [cytosol] + ATP-c0 [cytosol] + Ca2+-e0 [extracellular] → Phosphate-c0 [cytosol] + H+-c0 [cytosol] + ADP-c0 [cytosol] + Ca2+-c0 [cytosol]
   Genes: NZ_KI912532_1_143143_141062 or NZ_KI912532_1_1499922_1502489 or NZ_KI912532_1_192664_190643 or NZ_KI912532_1_2659789_2662401 or NZ_KI912532_1_953431_950873

194. diphosphate transport in via ABC system
   H2O-c0 [cytosol] + ATP-c0 [cytosol] + PPi-e0 [extracellular] → PPi-c0 [cytosol] + Phosphate-c0 [cytosol] + H+-c0 [cytosol] + ADP-c0 [cytosol]
   Genes: NZ_KI912532_1_3548901_3546949

195. L-alanine transport via ABC system (periplasm), EC 3.6.3.22
   H2O-c0 [cytosol] + ATP-c0 [cytosol] + L-Alanine-e0 [extracellular] → Phosphate-c0 [cytosol] + H+-c0 [cytosol] + ADP-c0 [cytosol] + L-Alanine-c0 [cytosol]
   Genes: NZ_KI912532_1_1018350_1016602 or NZ_KI912532_1_275467_276210 or NZ_KI912532_1_3198099_3197143 or NZ_KI912532_1_3199113_3197323 or NZ_KI912532_1_559619_558921

196. taurine:pyruvate aminotransferase, EC 2.6.1.77
   Pyruvate-c0 + Taurine-c0 ⇌ L-Alanine-c0 + Sulfoacetaldehyde-c0  (cytosol)

197. TRANS-RXN0-222.cp, EC 3.6.3.21
   H2O-c0 [cytosol] + ATP-c0 [cytosol] + L-Aspartate-e0 [extracellular] → Phosphate-c0 [cytosol] + H+-c0 [cytosol] + ADP-c0 [cytosol] + L-Aspartate-c0 [cytosol]
   Genes: NZ_KI912532_1_1491536_1490001 or NZ_KI912532_1_2126839_2128134 or NZ_KI912532_1_2943852_2944958

198. Mercury (Hg+2) ABC transporter (periplasm)
   H2O-c0 [cytosol] + ATP-c0 [cytosol] + Hg2+-c0 [cytosol] → Phosphate-c0 [cytosol] + H+-c0 [cytosol] + ADP-c0 [cytosol] + Hg2+-e0 [extracellular]
   Genes: NZ_KI912532_1_143143_141062

199. TRANS-RXN0-504.cp, EC 3.6.3
   H2O-c0 [cytosol] + ATP-c0 [cytosol] + Maltotetraose-e0 [extracellular] → Phosphate-c0 [cytosol] + H+-c0 [cytosol] + ADP-c0 [cytosol] + Maltotetraose-c0 [cytosol]
   Genes: NZ_KI912532_1_1418424_1419413

200. Mg2+-importing ATPase, EC 3.6.3.2
   H2O-c0 [cytosol] + ATP-c0 [cytosol] + Mg-e0 [extracellular] → Phosphate-c0 [cytosol] + H+-c0 [cytosol] + ADP-c0 [cytosol] + Mg-c0 [cytosol]
   Genes: NZ_KI912532_1_1879570_1876904 or NZ_KI912532_1_2659792_2662392 or NZ_KI912532_1_953380_950846

201. heme-transporting ATPase, EC 3.6.3.41
   H2O-c0 [cytosol] + ATP-c0 [cytosol] + Heme-c0 [cytosol] → Phosphate-c0 [cytosol] + H+-c0 [cytosol] + ADP-c0 [cytosol] + Heme-e0 [extracellular]
   Genes: NZ_KI912532_1_498289_499968

202. Succinate transport via ABC system
   H2O-c0 [cytosol] + ATP-c0 [cytosol] + Succinate-e0 [extracellular] → Phosphate-c0 [cytosol] + H+-c0 [cytosol] + ADP-c0 [cytosol] + Succinate-c0 [cytosol]
   Genes: NZ_KI912532_1_2236633_2238426 or NZ_KI912532_1_3284198_3286096

203. Lead (Pb+2) ABC transporter
   H2O-c0 [cytosol] + ATP-c0 [cytosol] + Pb [cytosol] → Phosphate-c0 [cytosol] + H+-c0 [cytosol] + ADP-c0 [cytosol] + Pb [extracellular]
   Genes: NZ_KI912532_1_143149_141098 or NZ_KI912532_1_224895_222478 or NZ_KI912532_1_2550256_2552613

204. L-arabinose transport via ABC system
   H2O-c0 [cytosol] + ATP-c0 [cytosol] + D-Arabinose-e0 [extracellular] → Phosphate-c0 [cytosol] + H+-c0 [cytosol] + ADP-c0 [cytosol] + D-Arabinose-c0 [cytosol]
   Genes: NZ_KI912532_1_1418424_1419413

205. ATP phosphohydrolase (polar-amino-acid-importing), EC 3.6.3.21
   H2O-c0 [cytosol] + ATP-c0 [cytosol] + L-Serine-e0 [extracellular] → Phosphate-c0 [cytosol] + H+-c0 [cytosol] + ADP-c0 [cytosol] + L-Serine-c0 [cytosol]
   Genes: NZ_KI912532_1_1018350_1016602 or NZ_KI912532_1_275467_276210 or NZ_KI912532_1_559619_558921

206. Phosphatidylserine syntase (n-C18:0), EC 2.7.8.8
   L-Serine-c0 + CDP-1,2-dioctadecanoylglycerol-c0 → 2 H+-c0 + CMP-c0 + phosphatidylserine dioctadecanoyl-c0  (cytosol)

207. CDP-diacylglycerol:L-serine 3-phosphatidyltransferase, EC 2.7.8.8
   L-Serine-c0 + CDP-diacylglycerol-c0 → 2 H+-c0 + CMP-c0 + ps_BS-c0  (cytosol)

208. rxn11140
   H2O-c0 [cytosol] + ATP-c0 [cytosol] + Maltodextrin [extracellular] → Phosphate-c0 [cytosol] + H+-c0 [cytosol] + ADP-c0 [cytosol] + Maltodextrin [cytosol]
   Genes: NZ_KI912532_1_3375999_3377078

209. glutamate ABC transporter permease protein, EC 3.6.3.21
   H2O-c0 [cytosol] + ATP-c0 [cytosol] + L-Glutamate-e0 [extracellular] → Phosphate-c0 [cytosol] + H+-c0 [cytosol] + ADP-c0 [cytosol] + L-Glutamate-c0 [cytosol]
   Genes: NZ_KI912532_1_1527815_1526586 or NZ_KI912532_1_2126839_2128134 or NZ_KI912532_1_2943852_2944958

210. 4-Aminobutyrate transport via ABC system
   H2O-c0 [cytosol] + ATP-c0 [cytosol] + GABA-e0 [extracellular] → Phosphate-c0 [cytosol] + H+-c0 [cytosol] + ADP-c0 [cytosol] + GABA-c0 [cytosol]
   Genes: NZ_KI912532_1_1418424_1419413

211. D-mannose transport via ABC system
   H2O-c0 [cytosol] + ATP-c0 [cytosol] + D-Mannose-e0 [extracellular] → Phosphate-c0 [cytosol] + H+-c0 [cytosol] + ADP-c0 [cytosol] + D-Mannose-c0 [cytosol]
   Genes: NZ_KI912532_1_1418424_1419413 or NZ_KI912532_1_3198117_3197152

212. D-mannitol transport via ABC system
   H2O-c0 [cytosol] + ATP-c0 [cytosol] + D-Mannitol-e0 [extracellular] → Phosphate-c0 [cytosol] + H+-c0 [cytosol] + ADP-c0 [cytosol] + D-Mannitol-c0 [cytosol]
   Genes: NZ_KI912532_1_3375999_3377078

213. TRANS-RXNBWI-115401.ce.maizeexp.OH_OH
   H2O-e0 [extracellular] ⇌ H2O-c0 [cytosol]

214. Adenosine 3',5'-bisphosphate 3'-phosphohydrolase, EC 3.1.3.7
   H2O-c0 + Adenosine 3-5-bisphosphate-c0 → Phosphate-c0 + AMP-c0  (cytosol)

215. S-Adenosyl-L-homocysteine hydrolase, EC 3.3.1.1
   H2O-c0 + S-Adenosyl-homocysteine-c0 ⇌ Adenosine-c0 + Homocysteine-c0  (cytosol)

216. 2-Hydroxybutane-1,2,4-tricarboxylate hydro-lyase, EC 4.2.1.114
   Homocitrate ⇌ H2O-c0 + cis-Homoaconitate-c0  (cytosol)

217. Homoisocitrate hydro-lyase, EC 4.2.1.114
   Homoisocitrate-c0 ⇌ H2O-c0 + cis-Homoaconitate-c0  (cytosol)

218. R04594, EC 3.1.3.73
   H2O-c0 + alpha-Ribazole 5'-phosphate-c0 → Phosphate-c0 + alpha-Ribazole-c0  (cytosol)

219. R07280, EC 3.1.3.-, 3.1.3.104
   H2O-c0 + 5-Amino-6--5-phosphoribitylaminouracil-c0 → Phosphate-c0 + 4--1-D-Ribitylamino-5-aminouracil-c0  (cytosol)

220. Lysophospholipase L2 (2-acylglycerophosphoglycerol, n-C14:1), EC 3.1.1.5
   H2O-c0 + 2-Acyl-sn-glycero-3-phosphoglycerol tetradec-7-enoyl → H+-c0 + tetradecenoate + Glycerophosphoglycerol-c0  (cytosol)

221. Glycerophosphodiester phosphodiesterase, EC 3.1.4.46
   H2O-c0 + Glycerophosphoglycerol-c0 → H+-c0 + Glycerol-3-phosphate-c0 + Glycerol-c0  (cytosol)

222. Phosphatidylglycerol synthase (n-C14:1), EC 2.7.8.5
   Glycerol-3-phosphate-c0 + CDP-1,2-ditetradec-7-enoylglycerol-c0 → CMP-c0 + Phosphatidylglycerophosphate ditetradec-7-enoyl  (cytosol)

223. phosphatidylglycerol phosphate phosphatase (n-C14:1), EC 3.1.3.27
   H2O-c0 + Phosphatidylglycerophosphate ditetradec-7-enoyl → Phosphate-c0 + H+-c0 + Phosphatidylglycerol ditetradec-7-enoyl  (cytosol)

224. acyl-CoA:sn-glycerol-3-phosphate 1-O-acyltransferase, EC 2.3.1.15
   Glycerol-3-phosphate-c0 + strcoa-c0 → CoA-c0 + 1-octadecanoyl-sn-glycerol 3-phosphate-c0  (cytosol)

225. isoheptadecanoyl-glycerol-3-phosphate O-acyltransferase, EC 2.3.1.15
   Glycerol-3-phosphate-c0 + fa11coa → CoA-c0 + 1-isoheptadecanoyl-sn-glycerol 3-phosphate  (cytosol)

226. isoheptadecanoyl-1-acylglycerol-3-phosphate O-acyltransferase, EC 2.3.1.51
   fa11coa + 1-isoheptadecanoyl-sn-glycerol 3-phosphate → H+-c0 + CoA-c0 + 1,2-diisoheptadecanoyl-sn-glycerol 3-phosphate  (cytosol)

227. anteisoheptadecanoyl-glycerol-3-phosphate O-acyltransferase, EC 2.3.1.15
   Glycerol-3-phosphate-c0 + fa12coa → CoA-c0 + 1-anteisoheptadecanoyl-sn-glycerol 3-phosphate  (cytosol)

228. anteisoheptadecanoyl-1-acylglycerol-3-phosphate O-acyltransferase, EC 2.3.1.51
   fa12coa + 1-anteisoheptadecanoyl-sn-glycerol 3-phosphate → H+-c0 + CoA-c0 + 1,2-dianteisoheptadecanoyl-sn-glycerol 3-phosphate  (cytosol)

229. Phosphatidylglycerol synthase (n-C16:0), EC 2.7.8.5
   Glycerol-3-phosphate-c0 + CDP-1,2-dihexadecanoylglycerol-c0 → CMP-c0 + Phosphatidylglycerophosphate dihexadecanoyl-c0  (cytosol)

230. Phosphatidylglycerol synthase (n-C12:0), EC 2.7.8.5
   Glycerol-3-phosphate-c0 + CDP-1,2-didodecanoylglycerol-c0 → CMP-c0 + Phosphatidylglycerophosphate didodecanoyl  (cytosol)

231. stearoyl-cardiolipin synthase
   2 Phosphatidylglycerol dioctadecanoyl-c0 ⇌ Glycerol-c0 + Stearoylcardiolipin (B. subtilis)  (cytosol)

232. isoheptadecanoyl-cardiolipin synthase
   2 Diisoheptadecanoylphosphatidylglycerol ⇌ Glycerol-c0 + Isoheptadecanoylcardiolipin (B. subtilis)  (cytosol)

233. anteisoheptadecanoyl-cardiolipin synthase
   2 Dianteisoheptadecanoylphosphatidylglycerol ⇌ Glycerol-c0 + Anteisoheptadecanoylcardiolipin (B. subtilis)  (cytosol)

234. murein L,D-carboxypeptidase (murein4p4p) (periplasm), EC 3.4.17.13
   H2O-c0 + two linked disacharide tetrapeptide murein units (uncrosslinked, middle of chain)-c0 ⇌ D-Alanine-c0 + two linked disacharide tetrapeptide and tripeptide murein units (uncrosslinked, middle of chain)-c0  (cytosol)

235. D-Alanine:2-oxoglutarate aminotransferase, EC 2.6.1.21, 2.6.1.10
   2-Oxoglutarate-c0 + D-Alanine-c0 ⇌ Pyruvate-c0 + D-Glutamate-c0  (cytosol)

236. murein L,D-carboxypeptidase (murein5p5p) (periplasm), EC 3.4.17.13
   H2O-c0 + two linked disacharide pentapeptide murein units (uncrosslinked, middle of chain)-c0 ⇌ Ala-Ala-c0 + two linked disacharide pentapeptide and tripeptide murein units (uncrosslinked, middle of chain)-c0  (cytosol)

237. murein L,D-carboxypeptidase (murein5px3p) (periplasm), EC 3.4.17.13
   H2O-c0 + two disacharide linked murein units, pentapeptide corsslinked tripeptide (A2pm->A2pm) (middle of chain)-c0 → Ala-Ala-c0 + two disacharide linked murein units, tripeptide crosslinked tripeptide (A2pm->A2pm) (middle of chain)-c0  (cytosol)

238. phosphatidylglycerol phosphate phosphatase (n-C14:0), EC 3.1.3.27
   H2O-c0 + Phosphatidylglycerophosphate ditetradecanoyl → Phosphate-c0 + H+-c0 + Phosphatidylglycerol ditetradecanoyl  (cytosol)

239. isoheptadecanoyl-Phosphatidylglycerophosphate phosphohydrolase, EC 3.1.3.27
   H2O-c0 + Diisoheptadecanoylphosphatidylglycerophosphate → Phosphate-c0 + H+-c0 + Diisoheptadecanoylphosphatidylglycerol  (cytosol)

240. anteisoheptadecanoyl-Phosphatidylglycerophosphate phosphohydrolase, EC 3.1.3.27
   H2O-c0 + Dianteisoheptadecanoylphosphatidylglycerophosphate → Phosphate-c0 + H+-c0 + Dianteisoheptadecanoylphosphatidylglycerol  (cytosol)

241. Lysophospholipase L1 (2-acylglycerophosphoglycerol, n-C14:0) (periplasm), EC 3.1.1.5
   H2O-c0 + 1-Acyl-sn-glycero-3-phosphoglycerol tetradecanoyl → H+-c0 + Myristic acid + Glycerophosphoglycerol-c0  (cytosol)

242. Lysophospholipase L2 (2-acylglycerophosphoglycerol, n-C16:0), EC 3.1.1.5
   H2O-c0 + 2-Acyl-sn-glycero-3-phosphoglycerol hexadecanoyl → H+-c0 + Palmitate-c0 + Glycerophosphoglycerol-c0  (cytosol)

243. Lysophospholipase L2 (2-acylglycerophosphoglycerol, n-C18:0), EC 3.1.1.5
   H2O-c0 + 2-Acyl-sn-glycero-3-phosphoglycerol octadecanoyl → H+-c0 + ocdca-c0 + Glycerophosphoglycerol-c0  (cytosol)

244. nonpolar-amino-acid-transporting ATPase
   H2O-c0 [cytosol] + ATP-c0 [cytosol] + L-Proline-e0 [extracellular] → Phosphate-c0 [cytosol] + H+-c0 [cytosol] + ADP-c0 [cytosol] + L-Proline-c0 [cytosol]

245. sn-Glycero-3-phosphocholine glycerophosphohydrolase, EC 3.1.4.46
   H2O-c0 + Glycerophosphocholine-c0 → H+-c0 + Glycerol-3-phosphate-c0 + Choline-c0  (cytosol)

246. 1-(1-Alkenyl)-sn-glycero-3-phosphocholine acylhydrolase, EC 3.1.1.5
   H2O-c0 + 1-Alkenylglycerophosphocholine → H+-c0 + Glycerophosphocholine-c0 + Alkenate  (cytosol)

247. monosaccharide-transporting ATPase, EC 3.6.3.17
   H2O-c0 [cytosol] + ATP-c0 [cytosol] + D-Ribose-e0 [extracellular] → Phosphate-c0 [cytosol] + H+-c0 [cytosol] + ADP-c0 [cytosol] + D-Ribose-c0 [cytosol]

248. D-ribose transport out via ABC system, EC 3.A.1.2.-
   H2O-c0 [cytosol] + ATP-c0 [cytosol] + D-Ribose-c0 [cytosol] → Phosphate-c0 [cytosol] + H+-c0 [cytosol] + ADP-c0 [cytosol] + D-Ribose-e0 [extracellular]

249. folate ABC transporter
   H2O-c0 [cytosol] + ATP-c0 [cytosol] + Folate-e0 [extracellular] → Phosphate-c0 [cytosol] + H+-c0 [cytosol] + ADP-c0 [cytosol] + Folate-c0 [cytosol]

250. Lysophospholipase L1 (2-acylglycerophosphoglycerol, n-C12:0) (periplasm), EC 3.1.1.5
   H2O-c0 + 1-Acyl-sn-glycero-3-phosphoglycerol dodecanoyl → H+-c0 + ddca + Glycerophosphoglycerol-c0  (cytosol)

251. Fatty acid (dodecanoate) transport via facilitated irreversible diffusion (extracellular to periplasm)
   ddca [cytosol] ⇌ ddca [extracellular]

252. 19-hydroxytestosterone,reduced-flavoprotein:oxygen 19-oxidoreductase, EC 1.14.14.1
   O2-c0 + Reduced flavoprotein + 19-Hydroxytestosterone → 2 H2O-c0 + Oxidized flavoprotein + 19-Oxotestosterone  (cytosol)

253. NADP transporter
   NADP-c0 [cytosol] ⇌ NADP-e0 [extracellular]
   Genes: NZ_KI912532_1_3497563_3498909

254. methylene tetrahydrofolate reductase (bifurcating)
   2 NAD-c0 + 5-Methyltetrahydrofolate-c0 + 2 Reducedferredoxin-c0 ⇌ 2 NADH-c0 + 5-10-Methylenetetrahydrofolate + 2 Oxidizedferredoxin-c0  (cytosol)

255. S-Adenosyl-L-methionine:uroporphyrin-III C-methyltransferase, EC 4.99.1.4
   Fe2+-c0 + Sirohydrochlorin-c0 → 2 H+-c0 + Siroheme  (cytosol)

256. ammonia transporter
   H+-e0 [extracellular] + NH3-e0 [extracellular] → H+-c0 [cytosol] + NH3-c0 [cytosol]
   Genes: NZ_KI912532_1_824280_822991

257. transport of fe+2 [extraorganism-cytosol](secondary symport)
   H+-e0 [extracellular] + Fe2+-p0 [periplasm] → H+-c0 [cytosol] + Fe2+-c0 [cytosol]

258. L-histidine transport in via proton antiport (vacuolar)
   L-Histidine-c0 [cytosol] + H+-e0 [extracellular] → H+-c0 [cytosol] + L-Histidine-e0 [extracellular]
   Genes: NZ_KI912532_1_1491536_1490001

259. LPS heptose kinase I (LPS core synthesis)
   ATP-c0 + heptosyl-heptosyl-kdo2-lipidA-c0 → H+-c0 + ADP-c0 + phospho-heptosyl-heptosyl-kdo2-lipidA-c0  (cytosol)

260. Peptidoglycan subunit synthesis
   Undecaprenyl-diphospho-N-acetylmuramoyl--N-acetylglucosamine-L-ala-D-glu-meso-2-6-diaminopimeloyl-D-ala-D-ala-c0 + Peptidoglycan polymer (n-1 subunits) ⇌ Bactoprenyl diphosphate-c0 + Peptidoglycan polymer (n subunits)  (cytosol)

261. D-fructose transport via PEP:Pyr PTS
   Phosphoenolpyruvate-c0 [cytosol] + D-Fructose-e0 [extracellular] → Pyruvate-c0 [cytosol] + D-fructose-1-phosphate-c0 [cytosol]
   Genes: NZ_KI912532_1_1049963_1048323

262. Fructose transport via PEP:Pyr PTS (f6p generating) (periplasm)
   Phosphoenolpyruvate-c0 [cytosol] + D-Fructose-e0 [extracellular] → Pyruvate-c0 [cytosol] + D-fructose-6-phosphate [cytosol]
   Genes: NZ_KI912532_1_1049963_1048323

263. nitric oxide transport via diffusion (extracellular to periplasm)
   NO [cytosol] ⇌ NO [extracellular]
   Genes: NZ_KI912532_1_3539601_3540962

264. TRANS-RXN4LZ-7041.ce
   Urea-e0 [extracellular] ⇌ Urea-c0 [cytosol]

265. (R)-Propane-1,2-diol transport via diffusion (extracellular to periplasm)
   (R)-1,2-Propanediol-c0 [cytosol] ⇌ (R)-1,2-Propanediol-e0 [extracellular]

266. (S)-Propane-1,2-diol transport via diffusion (extracellular to periplasm)
   1,2-Propanediol [cytosol] ⇌ 1,2-Propanediol [extracellular]

267. acetaldehyde transport via diffusion (extracellular to periplasm)
   Acetaldehyde-c0 [cytosol] ⇌ Acetaldehyde-e0 [extracellular]

268. Cyanide transport via diffusion (extracellular to periplasm)
   HCN-c0 [cytosol] ⇌ HCN-e0 [extracellular]

269. Dimethyl sulfoxide transport via diffusion (extracellular to periplasm)
   DMSO-c0 [cytosol] ⇌ DMSO-e0 [extracellular]

270. Dimethyl sulfide transport via diffusion (extracellular to periplasm)
   Methyl sulfide-c0 [cytosol] ⇌ Methyl sulfide-e0 [extracellular]

271. ethanol transport via diffusion (extracellular to periplasm)
   Ethanol-c0 [cytosol] ⇌ Ethanol-e0 [extracellular]

272. formaldehyde transport via diffusion (extracellular to periplasm)
   Formaldehyde-c0 [cytosol] ⇌ Formaldehyde-e0 [extracellular]

273. Glyceraldehyde transport via diffusion (extracellular to periplasm)
   D-Glyceraldehyde-c0 [cytosol] ⇌ D-Glyceraldehyde-e0 [extracellular]

274. hydrogen peroxide transport via diffusion (external)
   H2O2-c0 [cytosol] ⇌ H2O2-e0 [extracellular]

275. hydrogen transport via diffusion (extracellular to periplasm)
   H2-c0 [cytosol] ⇌ H2-e0 [extracellular]

276. Indole transport via diffusion (extracellular to periplasm)
   indol-c0 [cytosol] ⇌ indol-e0 [extracellular]

277. molybdate transport via diffusion (extracellular to periplasm)
   Molybdate-c0 [cytosol] ⇌ Molybdate-e0 [extracellular]

278. nitrious oxide transport via diffusion (extracellular to periplasm)
   Nitrous oxide-c0 [cytosol] ⇌ Nitrous oxide-e0 [extracellular]

279. propanal transport via diffusion (extracellular to periplasm)
   Propanal-c0 [cytosol] ⇌ Propanal-e0 [extracellular]

280. Trimethylamine N-oxide transport via diffusion (extracellular to periplasm)
   (CH3)3NO-c0 [cytosol] ⇌ (CH3)3NO-e0 [extracellular]

281. Methanethiol Transport
   MTTL-e0 [extracellular] ⇌ MTTL-c0 [cytosol]

282. Methane Transport
   Methane-e0 [extracellular] ⇌ Methane-c0 [cytosol]

283. Methanol diffusion
   Methanol-e0 [extracellular] ⇌ Methanol-c0 [cytosol]

284. Nitrogen exchange, diffusion
   N2-e0 [extracellular] ⇌ N2-c0 [cytosol]

285. Ex16
   hn [extracellular] ⇌ hn [cytosol]

286. TrnRxn_cpd03662
   n-Butanol-c0 [cytosol] ⇌ n-Butanol-e0 [extracellular]

287. Acetone diffusion
   Acetone-c0 [cytosol] ⇌ Acetone-e0 [extracellular]

288. rxn90023_c0
   1,3-Propanediol-c0 [cytosol] ⇌ 1,3-Propanediol-e0 [extracellular]

289. (2S)-2-hydroxy-2-methylbutanedioate pyruvate-lyase (acetate-forming), EC 4.1.3.22
   S-Citramalate → Pyruvate-c0 + Acetate-c0  (cytosol) Closed in the default model.

290. Nicotinate D-ribonucleotide:diphosphate phosphoribosyltransferase, EC 2.4.2.11
   PRPP-c0 + Niacin-c0 → PPi-c0 + Nicotinate ribonucleotide-c0  (cytosol)

291. R05221, EC 2.7.1.156
   ATP-c0 + Adenosyl cobinamide-c0 → H+-c0 + ADP-c0 + Adenosyl cobinamide phosphate-c0  (cytosol)

292. Endotoxin Synthesis (lauroyl transferase), EC 2.3.1.-, 2.3.1.241
   kdo2-lipid iva-c0 + Dodecanoyl-ACP → ACP-c0 + Lauroyl-KDO2-lipid IV(A)-c0  (cytosol)

293. Endotoxin Synthesis (myristoyl transferase), EC 2.3.1.-
   Myristoyl-ACP + Lauroyl-KDO2-lipid IV(A)-c0 → ACP-c0 + kdo2-lipid a-c0  (cytosol)

294. heptosyltransferase I (LPS core synthesis), EC 2.4.-.-
   ADP-L-glycero-D-manno-heptose-c0 + kdo2-lipid a-c0 → ADP-c0 + heptosyl-kdo2-lipidA-c0  (cytosol)

295. 2-(2-carboxy-4-methylthiazol-5-yl)ethyl phosphate isomerase, EC 5.3.99.10
   (2R,5Z)-4-methyl-5-[2-(phosphonatooxy)ethylidene]-2,5-dihydro-1,3-thiazole-2-carboxylate → 2-(2-Carboxy-4-methylthiazol-5-yl)ethyl phosphate  (cytosol)

296. 1-tetradec-7-enoyl-sn-glycerol 3-phosphate O-acyltransferase (n-C14:1), EC 2.3.1.51
   Tetradecenoyl-ACP + 1-tetradec-7-enoyl-sn-glycerol 3-phosphate-c0 → ACP-c0 + 1,2-ditetradec-7-enoyl-sn-glycerol 3-phosphate-c0  (cytosol)

297. CDP-diacylglycerol synthetase (n-C12:0), EC 2.7.7.41
   CTP-c0 + 1,2-didodecanoyl-sn-glycerol 3-phosphate-c0 → PPi-c0 + H+-c0 + CDP-1,2-didodecanoylglycerol-c0  (cytosol)

298. 5-carboxyamino-1-(5-phospho-D-ribosyl)imidazole carboxymutase, EC 5.4.99.18
   5-phosphoribosyl-5-carboxyaminoimidazole-c0 ⇌ 5'-Phosphoribosyl-4-carboxy-5-aminoimidazole-c0  (cytosol)

299. Perchlorate transport (e → c)
   perchlorate [extracellular] → perchlorate [cytosol]

300. 3-deoxy-D-manno-octulosonic acid transferase III (LPS core biosynthesis)
   CMP-KDO-c0 + phospho-heptosyl-phospho-heptosyl-heptosyl-kdo2-lipidA-c0 → H+-c0 + CMP-c0 + kdo-phospho-heptosyl-phospho-heptosyl-heptosyl-kdo2-lipidA-c0  (cytosol)